Cardiolipin Biosynthesis CL(10:0/a-13:0/i-13:0/15:0) (SMP0179422)

Organism: Homo sapiens
Category: Metabolic

Description:
Cardiolipin (CL) is an important component of the inner mitochondrial membrane where it constitutes about 20% of the total lipid composition. It is essential for the optimal function of numerous enzymes that are involved in mitochondrial energy metabolism (Wikipedia). Cardiolipin biosynthesis occurs mainly in the mitochondria, but there also exists an alternative synthesis route for CDP-diacylglycerol that takes place in the endoplasmic reticulum. This second route may supplement this pathway. All membrane-localized enzymes are coloured dark green in the image. First, dihydroxyacetone phosphate (or glycerone phosphate) from glycolysis is used by the cytosolic enzyme glycerol-3-phosphate dehydrogenase [NAD(+)] to synthesize sn-glycerol 3-phosphate. Second, the mitochondrial outer membrane enzyme glycerol-3-phosphate acyltransferase esterifies an acyl-group to the sn-1 position of sn-glycerol 3-phosphate to form 1-acyl-sn-glycerol 3-phosphate (lysophosphatidic acid or LPA). Third, the enzyme 1-acyl-sn-glycerol-3-phosphate acyltransferase converts LPA into phosphatidic acid (PA or 1,2-diacyl-sn-glycerol 3-phosphate) by esterifying an acyl-group to the sn-2 position of the glycerol backbone. PA is then transferred to the inner mitochondrial membrane to continue cardiolipin synthesis. Fourth, magnesium-dependent phosphatidate cytidylyltransferase catalyzes the conversion of PA into CDP-diacylglycerol. Fifth, CDP-diacylglycerol--glycerol-3-phosphate 3-phosphatidyltransferase synthesizes phosphatidylglycerophosphate (PGP). Sixth, phosphatidylglycerophosphatase and protein-tyrosine phosphatase dephosphorylates PGP to form phosphatidylglycerol (PG). Last, cardiolipin synthase catalyzes the synthesis of cardiolipin by transferring a phosphatidyl group from a second CDP-diacylglycerol to PG. It requires a divalent metal cation cofactor.

Reactions among these elements:
1. Dihydroxyacetone phosphate + NADH => Glycerol 3-phosphate + NAD; enzyme: Glycerol-3-phosphate dehydrogenase [NAD(+)], cytoplasmic (GPD1)
2. Decanoyl-CoA + Glycerol 3-phosphate => Coenzyme A + LysoPA(10:0/0:0); enzyme: Glycerol-3-phosphate acyltransferase (GPAM), glycerol-3-phosphate acyltransferase
3. LysoPA(10:0/0:0) + Anteisotridecanoyl-CoA => Coenzyme A + PA(10:0/a-13:0); enzyme: 1-Acyl-sn-glycerol-3-phosphate acyltransferase epsilon

Proteins:
Glycerol-3-phosphate dehydrogenase [NAD(+)], cytoplasmic (GPD1, P21695); 1-Acyl-sn-glycerol-3-phosphate acyltransferase epsilon (AGPAT5, Q9NUQ2); Phosphatidate cytidylyltransferase 2 (CDS2, O95674); CDP-diacylglycerol--glycerol-3-phosphate 3-phosphatidyltransferase, mitochondrial (PGS1, Q32NB8); Phosphatidylglycerophosphatase and protein-tyrosine phosphatase 1 (PTPMT1, Q8WUK0); Cardiolipin synthase (CRLS1, Q9UJA2)

Metabolites:
Anteisotridecanoyl-CoA; Cytidine monophosphate; Cytidine triphosphate; Decanoyl-CoA; Dihydroxyacetone phosphate; Glycerol 3-phosphate; LysoPA(10:0/0:0); NAD; NADH; PA(10:0/a-13:0); PG(16:0/16:0)

References:
PMID 16678169, PMID 21173190, PMID 22409430, PMID 16460752, PMID 24549054, PMID 7772607, PMID 14702039, PMID 17974005